One subsystem of results_no_weight_file (opencobra/cobratoolbox), a genome-scale metabolic model of Escherichia coli str. K-12 substr. MG1655: 6 reactions.
The model file names no subsystems; reactions are grouped by the subsystem or pathway that their identifiers have in BiGG, VMH, KEGG or MetaCyc, so a group may be only a fragment of its pathway.

1. acyl-CoA:malonyl-CoA C-acyltransferase (decarboxylating,
   Acetyl-CoA + H+ + 3 Malonyl CoA C24H33N7O19P3S + NADPH <-> 3 CO2 + 4 CoA + H2O + NADP+ + 6-Methylsalicylate  (cytosol)

2. 6-Methylsalicylate carboxy-lyase
   6-Methylsalicylate <-> CO2 + m-Cresol  (cytosol)

3. acyl-CoA:malonyl-CoA C-acyltransferase (decarboxylating,
   H+ + NADPH + Acetyl-CoA + 3 Malonyl CoA C24H33N7O19P3S <-> 3 CO2 + H2O + 4 CoA + NADP+ + 6-Methylsalicylate  (extracellular space)

4. 6-Methylsalicylate carboxy-lyase
   6-Methylsalicylate <-> CO2 + m-Cresol  (extracellular space)

5. acyl-CoA:malonyl-CoA C-acyltransferase (decarboxylating,
   H+ + NADPH + Acetyl-CoA + 3 Malonyl CoA C24H33N7O19P3S <-> 3 CO2 + H2O + 4 CoA + NADP+ + 6-Methylsalicylate  (periplasm)

6. 6-Methylsalicylate carboxy-lyase
   6-Methylsalicylate <-> CO2 + m-Cresol  (periplasm)

Subsystem: patulin biosynthesis